One subsystem of AGORA2 Bacillus thuringiensis serovar tochigiensis BGSC 4Y1, a genome-scale metabolic model of Bacillus thuringiensis serovar tochigiensis BGSC 4Y1, version 2.01: 17 reactions and 27 genes.

1. aldehyde dehydrogenase (aminoacetaldehyde, nad[c]), EC 1.2.1.3
   Aminoacetaldehyde + Water + Nicotinamide adenine dinucleotide <-> Glycine + 2 proton + Nicotinamide adenine dinucleotide - reduced  (cytosol)
   Genes: BTHUR0001_RS16570 or BTHUR0001_RS06095

2. 2-Oxogluterate synthase, EC 1.2.4.2, 1.8.1.4, 2.3.1.61
   Carbon dioxide + Nicotinamide adenine dinucleotide - reduced + Succinyl-CoA -> 2-Oxoglutarate + Coenzyme A + Nicotinamide adenine dinucleotide  (cytosol)
   Genes: BTHUR0001_RS05970 or BTHUR0001_RS05965

3. alcohol dehydrogenase (glycerol), EC 1.1.1.1
   D-Glyceraldehyde + proton + Nicotinamide adenine dinucleotide - reduced <-> Glycerol + Nicotinamide adenine dinucleotide  (cytosol)
   Genes: BTHUR0001_RS21675 or BTHUR0001_RS12405 or BTHUR0001_RS10500 or BTHUR0001_RS03730

4. alcohol dehydrogenase (butanol), EC 1.1.1.-
   butanol + Nicotinamide adenine dinucleotide <-> Butanal + proton + Nicotinamide adenine dinucleotide - reduced  (cytosol)
   Genes: unknown gene and BTHUR0001_RS18155

5. L-Lactate dehydrogenase, irreversible
   2 Ferricytochrome c + L-lactate -> 2 Ferrocytochrome C + 2 proton + Pyruvate  (cytosol)
   Genes: BTHUR0001_RS24815 or BTHUR0001_RS24075 or BTHUR0001_RS08730

6. pyruvate formate lyase, EC 2.3.1.54
   Coenzyme A + Pyruvate -> Acetyl-CoA + Formate  (cytosol)
   Genes: BTHUR0001_RS02320 or BTHUR0001_RS02315

7. acetaldehyde dehydrogenase (acetylating), EC 1.2.1.10
   Acetaldehyde + Coenzyme A + Nicotinamide adenine dinucleotide <-> Acetyl-CoA + proton + Nicotinamide adenine dinucleotide - reduced  (cytosol)
   Genes: BTHUR0001_RS21675

8. Acetyl-CoA:carbon-dioxide ligase (ADP-forming), EC 6.4.1.2
   Acetyl-CoA + Carboxybiotin-carboxyl-carrier protein -> Holocarboxylase (biotin covalent bound to Lys residue of apoC) + Malonyl-CoA  (cytosol)
   Genes: BTHUR0001_RS22740 and (BTHUR0001_RS22745 or BTHUR0001_RS27405)

9. phosphotransacetylase, EC 2.3.1.8
   Acetyl-CoA + hydrogenphosphate <-> Acetyl phosphate + Coenzyme A  (cytosol)
   Genes: BTHUR0001_RS26825

10. acetate kinase, EC 2.7.2.1
   Acetate + ATP <-> Acetyl phosphate + ADP  (cytosol)
   Genes: BTHUR0001_RS23020

11. pyruvate oxidase, EC 1.2.2.2
   Water + Pyruvate + Ubiquinone-8 -> Acetate + Carbon dioxide + Ubiquinol-8  (cytosol)
   Genes: BTHUR0001_RS11120

12. pyruvate decarboxylase, EC 4.1.1.1
   proton + Pyruvate -> Acetaldehyde + Carbon dioxide  (cytosol)
   Genes: BTHUR0001_RS11610

13. L-Lactate dehydrogenase (ubiquinone), EC 1.1.2.3
   L-lactate + Ubiquinone-8 -> Pyruvate + Ubiquinol-8  (cytosol)
   Genes: BTHUR0001_RS24075 or BTHUR0001_RS24815 or BTHUR0001_RS08730

14. L-Lactate dehydrogenase (menaquinone), EC 1.1.2.3
   L-lactate + Menaquinone 8 -> Menaquinol 8 + Pyruvate  (cytosol)
   Genes: BTHUR0001_RS08730 or BTHUR0001_RS24075 or BTHUR0001_RS24815

15. Malic Enzyme (NADP), EC 1.1.1.40
   L-malate + Nicotinamide adenine dinucleotide phosphate -> Carbon dioxide + Nicotinamide adenine dinucleotide phosphate - reduced + Pyruvate  (cytosol)
   Genes: BTHUR0001_RS02685 or BTHUR0001_RS22730

16. Methylglyoxal Synthase, EC 4.2.3.3
   Dihydroxyacetone phosphate -> methylglyoxal + hydrogenphosphate  (cytosol)
   Genes: BTHUR0001_RS07870

17. Lactoylglutathione Lyase, EC 4.4.1.5
   Reduced glutathione + methylglyoxal -> (R)-S-lactoylglutathionate(1-)  (cytosol)
   Genes: BTHUR0001_RS14955 or BTHUR0001_RS03840 or BTHUR0001_RS25755

Subsystem: Pyruvate metabolism